Nucleotide Salvage Pathway in an organism or community that the file does not name
Subsystem of Milne2011 - Genome-scale metabolic network of Clostridium beijerinckii (iCB925) (PhysiCelldFBA/PhysiCelldFBA), a genome-scale metabolic model of an organism or community that the file does not name. It holds 67 reactions and 51 genes.
The model file names no subsystems; reactions are grouped by the subsystem or pathway that their identifiers have in BiGG, VMH, KEGG or MetaCyc, so a group may be only a fragment of its pathway.

1. Adenylate kinase (ADK1), EC 2.7.4.3
   amp + atp -> 2 adp  (cytoplasm)
   Genes: Cbei_0172

2. Adenine phosphoribosyltransferase (ADPT), EC 2.4.2.7, 2.4.2.8
   amp + ppi <-> ade + prpp  (cytoplasm)
   Genes: Cbei_1539 or Cbei_4228

3. Adenine deaminase (ADD), EC 3.5.4.2
   ade + h2o + h -> hxan + nh4  (cytoplasm)
   Genes: Cbei_1277 or Cbei_1975

4. Hypoxanthine dehydrogenase (HXAND), EC 1.17.1.4
   h2o + hxan + nad -> h + nadh + xan  (cytoplasm)
   Genes: Cbei_1984

5. Purine-nucleoside phosphorylase (Xanthosine) (PUNP7), EC 2.4.2.-, 2.4.2.1
   pi + xtsn <-> r1p + xan  (cytoplasm)
   Genes: Cbei_3125 or Cbei_4142

6. Purine-nucleoside phosphorylase (Adenosine) (PUNP1), EC 2.4.2.1
   adn + pi <-> ade + r1p  (cytoplasm)
   Genes: Cbei_3125 or Cbei_4142

7. Purine-nucleoside phosphorylase (Deoxyadenosine) (PUNP2), EC 2.4.2.1
   dad-2 + pi <-> 2dr1p + ade  (cytoplasm)
   Genes: Cbei_3125 or Cbei_4142

8. Purine-nucleoside phosphorylase (Deoxyguanosine) (PUNP4), EC 2.4.2.1, 2.4.2.4
   dgsn + pi <-> 2dr1p + gua  (cytoplasm)
   Genes: Cbei_3125 or Cbei_4143

9. Guanine deaminase (GUAD), EC 3.5.4.3
   gua + h2o + h -> nh4 + xan  (cytoplasm)
   Genes: Cbei_1972

10. Xanthine phosphoribosyltransferase (XPPT), EC 2.4.2.22, 2.4.2.8
   ppi + xmp <-> prpp + xan  (cytoplasm)
   Genes: Cbei_0099 or Cbei_4228

11. Guanine phosphoribosyltransferase (GUAPRT), EC 2.4.2.22, 2.4.2.7, 2.4.2.8
   gmp + ppi <-> gua + prpp  (cytoplasm)
   Genes: Cbei_0099 or Cbei_4228

12. Purine-nucleoside phosphorylase (Guanosine) (PUNP3), EC 2.4.2.1, 2.4.2.15
   gsn + pi <-> gua + r1p  (cytoplasm)
   Genes: Cbei_3125 or Cbei_4142

13. Purine-nucleoside phosphorylase (Inosine) (PUNP5), EC 2.4.2.1, 2.4.2.15
   ins + pi <-> hxan + r1p  (cytoplasm)
   Genes: Cbei_3125 or Cbei_4142

14. Hypoxanthine phosphoribosyltransferase (Hypoxanthine) (HXPRT), EC 2.4.2.8
   hxan + prpp -> imp + ppi  (cytoplasm)
   Genes: Cbei_0099 or Cbei_4228

15. 5'-nucleotidase (IMP) (NTD11), EC 3.1.3.5, 3.1.3.99
   h2o + imp -> ins + pi  (cytoplasm)
   Genes: Cbei_1007 or Cbei_0636

16. Uracil phosphoribosyltransferase (UPPRT), EC 2.4.2.9
   prpp + ura -> ppi + ump  (cytoplasm)
   Genes: Cbei_0408 or Cbei_1596

17. 5'-nucleotidase (UMP) (NTD2), EC 3.1.3.5
   h2o + ump -> pi + uri  (cytoplasm)
   Genes: Cbei_1007 or Cbei_0635

18. Uridine kinase  ATPUridine (URIK1), EC 2.7.1.213, 2.7.1.48
   atp + uri -> adp + h + ump  (cytoplasm)
   Genes: Cbei_2856 or Cbei_4512 or Cbei_1559

19. UMP kinase (UMPK), EC 2.7.4.14, 2.7.4.22, 2.7.4.4
   atp + ump <-> adp + udp  (cytoplasm)
   Genes: Cbei_2764 or Cbei_4066 or Cbei_2544

20. Uridine kinase (GTP:Uridine) (URIK2), EC 2.7.1.48
   gtp + uri -> gdp + h + ump  (cytoplasm)
   Genes: Cbei_2856 or Cbei_4512 or Cbei_1560

21. Cytidylate kinase (CMP) (CYTK1), EC 2.7.4.14, 2.7.4.25
   atp + cmp -> adp + cdp  (cytoplasm)
   Genes: Cbei_2544 or Cbei_2764 or Cbei_4066

22. Nucleoside-diphosphate kinase (ATP:CDP) (NDPK3), EC 2.7.4.6
   atp + cdp <-> adp + ctp  (cytoplasm)
   Genes: Cbei_4232

23. Ribonucleoside triphosphate reductase  CTP (RNTR3), EC 1.17.4.2
   ctp + trdrd -> dctp + h2o + trdox  (cytoplasm)
   Genes: Cbei_0068

24. DCTP deaminase (DCTPD), EC 3.5.4.13
   dctp + h2o + h -> dutp + nh4  (cytoplasm)
   Genes: Cbei_4595

25. DUTP diphosphatase (DUTPDP), EC 3.6.1.-, 3.6.1.23, 3.6.1.9
   dutp + h2o -> dump + h + ppi  (cytoplasm)
   Genes: Cbei_0656

26. 5'-nucleotidase (dUMP) (NTD1), EC 3.1.3.5, 3.1.3.89
   dump + h2o -> duri + pi  (cytoplasm)
   Genes: Cbei_0402 or Cbei_2809

27. Deoxyuridine kinase (ATP:Deoxyuridine) (DURIK1), EC 2.7.1.145, 2.7.1.21
   atp + duri -> adp + dump + h  (cytoplasm)
   Genes: Cbei_0402 or Cbei_2809

28. Thymidylate synthase (TMDS), EC 2.1.1.45
   dump + mlthf -> dhf + dtmp  (cytoplasm)
   Genes: Cbei_4952

29. DTMP kinase (DTMPK), EC 2.7.4.12, 2.7.4.13, 2.7.4.9
   atp + dtmp <-> adp + dtdp  (cytoplasm)
   Genes: Cbei_0113 or Cbei_1515

30. Nucleoside-diphosphate kinase (ATP:dTDP) (NDPK4), EC 2.7.4.6
   atp + dtdp <-> adp + dttp  (cytoplasm)
   Genes: Cbei_4232

31. 5'-nucleotidase (dTMP) (NTD5), EC 3.1.3.35, 3.1.3.5, 3.1.3.89
   dtmp + h2o -> pi + thymd  (cytoplasm)
   Genes: Cbei_1007 or Cbei_0638

32. Thymidine kinase (ATP:thymidine) (TMDK1), EC 2.7.1.145, 2.7.1.21
   atp + thymd -> adp + dtmp + h  (cytoplasm)
   Genes: Cbei_0402 or Cbei_2809

33. Deoxyuridine phosphorylase (DURIPP), EC 2.4.2.1, 2.4.2.2, 2.4.2.3
   duri + pi -> 2dr1p + ura  (cytoplasm)
   Genes: Cbei_3125 or Cbei_4142

34. Nucleoside-diphosphate kinase (ATP:dUDP) (NDPK6), EC 2.7.4.6
   atp + dudp <-> adp + dutp  (cytoplasm)
   Genes: Cbei_4232

35. Nucleoside-diphosphate kinase (ATP:dCDP) (NDPK7), EC 2.7.4.6
   atp + dcdp <-> adp + dctp  (cytoplasm)
   Genes: Cbei_4232

36. Nucleoside triphosphate pyrophosphorylase (dctp) (NTPP3), EC 3.6.1.12, 3.6.1.65, 3.6.1.9
   dctp + h2o -> dcmp + h + ppi  (cytoplasm)
   Genes: Cbei_0090 or Cbei_2775

37. Cytidylate kinase (dCMP) (CYTK2), EC 2.7.4.13, 2.7.4.14, 2.7.4.25
   atp + dcmp -> adp + dcdp  (cytoplasm)
   Genes: Cbei_2544 or Cbei_2764 or Cbei_4067

38. 5'-nucleotidase (dCMP) (NTD3), EC 3.1.3.5, 3.1.3.89
   dcmp + h2o -> dcyt + pi  (cytoplasm)
   Genes: Cbei_1007 or Cbei_0636

39. Deoxycytidine deaminase (DCYTD), EC 3.5.4.5
   dcyt + h2o + h -> duri + nh4  (cytoplasm)
   Genes: Cbei_3128 or Cbei_3434

40. Ribonucleoside-diphosphate reductase (CDP) (RNDR3), EC 1.17.4.1
   cdp + trdrd -> dcdp + h2o + trdox  (cytoplasm)
   Genes: Cbei_0194 or Cbei_0197

41. Deoxyadenylate kinase (DADK), EC 2.7.4.11, 2.7.4.13, 2.7.4.3
   atp + damp <-> adp + dadp  (cytoplasm)
   Genes: Cbei_0172

42. Nucleoside-diphosphate kinase (ATP:dADP) (NDPK8), EC 2.7.4.6
   atp + dadp <-> adp + datp  (cytoplasm)
   Genes: Cbei_4232

43. Pyruvate kinase(2) (PYK2), EC 2.7.1.40
   dadp + h + pep -> datp + pyr  (cytoplasm)
   Genes: Cbei_1412 or Cbei_4851

44. Deoxyguanylate kinase (dGMP:ATP) (DGK1), EC 2.7.4.12, 2.7.4.13, 2.7.4.8
   atp + dgmp <-> adp + dgdp  (cytoplasm)
   Genes: Cbei_1141

45. Nucleoside-diphosphate kinase (ATP:dGDP) (NDPK5), EC 2.7.4.6
   atp + dgdp <-> adp + dgtp  (cytoplasm)
   Genes: Cbei_4232

46. Nucleoside triphosphate tripolyhydrolase (NTPTP1), EC 3.1.5.1
   dgtp + h2o -> dgsn + pppi  (cytoplasm)
   Genes: Cbei_0851

47. 5'-nucleotidase (dGMP) (NTD8), EC 3.1.3.5, 3.1.3.89
   dgmp + h2o <-> dgsn + pi  (cytoplasm)
   Genes: Cbei_1007 or Cbei_0640

48. Pyruvate kinase(3) (PYK3), EC 2.7.1.40
   dgdp + h + pep -> dgtp + pyr  (cytoplasm)
   Genes: Cbei_1412 or Cbei_4851

49. Guanylate kinase (GMP:ATP) (GK1), EC 2.7.4.8
   atp + gmp <-> adp + gdp  (cytoplasm)
   Genes: Cbei_1141

50. Nucleoside-diphosphate kinase (ATP:GDP) (NDPK1), EC 2.7.4.6
   atp + gdp <-> adp + gtp  (cytoplasm)
   Genes: Cbei_4232

51. Nucleoside-diphosphate kinase (ATP:UDP) (NDPK2), EC 2.7.4.6
   atp + udp <-> adp + utp  (cytoplasm)
   Genes: Cbei_4232

52. Ribonucleoside triphosphate reductase  UTP (RNTR4), EC 1.17.4.2
   trdrd + utp -> dutp + h2o + trdox  (cytoplasm)
   Genes: Cbei_0068

53. 5'-nucleotidase (XMP) (NTD10), EC 3.1.3.5
   h2o + xmp -> pi + xtsn  (cytoplasm)
   Genes: Cbei_1007 or Cbei_0635

54. 5'-nucleotidase (CMP) (NTD4), EC 3.1.3.5, 3.1.3.91
   cmp + h2o -> cytd + pi  (cytoplasm)
   Genes: Cbei_1007 or Cbei_0637

55. Cytidine deaminase (CYTD), EC 3.5.4.5
   cytd + h2o + h -> nh4 + uri  (cytoplasm)
   Genes: Cbei_3128 or Cbei_3434

56. ATP:cytidine 5'-phosphotransferase (CYTDK1), EC 2.7.1.213, 2.7.1.48
   atp + cytd -> adp + cmp + h  (cytoplasm)
   Genes: Cbei_2856 or Cbei_4512

57. Cytidine kinase (GTP) (CYTDK2), EC 2.7.1.213, 2.7.1.48
   cytd + gtp -> cmp + gdp + h  (cytoplasm)
   Genes: Cbei_2856 or Cbei_4512

58. 5'-nucleotidase (dAMP) (NTD6), EC 3.1.3.5, 3.1.3.89
   damp + h2o <-> dad-2 + pi  (cytoplasm)
   Genes: Cbei_1007 or Cbei_0639

59. 5'-nucleotidase (AMP) (NTD7), EC 3.1.3.5
   amp + h2o -> adn + pi  (cytoplasm)
   Genes: Cbei_1007 or Cbei_0637

60. Adenosine deaminase (ADA), EC 3.5.4.4
   adn + h2o + h -> ins + nh4  (cytoplasm)
   Genes: Cbei_0513

61. 5'-nucleotidase (GMP) (NTD9), EC 3.1.3.5
   gmp + h2o -> gsn + pi  (cytoplasm)
   Genes: Cbei_1007 or Cbei_0638

62. Nucleoside-triphosphatase (GTP) (NTP3), EC 3.6.1.15, 3.6.1.5, 3.6.5.1
   gtp + h2o -> gdp + h + pi  (cytoplasm)
   Genes: Cbei_1152

63. Ribonucleoside-diphosphate reductase (ADP) (RNDR1), EC 1.17.4.1
   adp + trdrd -> dadp + h2o + trdox  (cytoplasm)
   Genes: Cbei_0194 or Cbei_0195

64. Ribonucleoside-diphosphate reductase (GDP) (RNDR2), EC 1.17.4.1
   gdp + trdrd -> dgdp + h2o + trdox  (cytoplasm)
   Genes: Cbei_0194 or Cbei_0196

65. Ribonucleoside-diphosphate reductase (UDP) (RNDR4), EC 1.17.4.1
   trdrd + udp -> dudp + h2o + trdox  (cytoplasm)
   Genes: Cbei_0194 or Cbei_0195

66. Ribonucleoside triphosphate reductase  ATP (RNTR1), EC 1.17.4.2
   atp + trdrd -> datp + h2o + trdox  (cytoplasm)
   Genes: Cbei_0068

67. Ribonucleoside triphosphate reductase  GTP (RNTR2), EC 1.17.4.2
   gtp + trdrd -> dgtp + h2o + trdox  (cytoplasm)
   Genes: Cbei_0068

Genes: Cbei_0513, Cbei_1277, Cbei_1975, Cbei_0172, Cbei_1539, Cbei_4228, Cbei_3128, Cbei_3434, Cbei_2856, Cbei_4512, Cbei_2544, Cbei_2764, Cbei_4066, Cbei_4067, Cbei_4595, Cbei_1141, Cbei_0113, Cbei_1515, Cbei_0402, Cbei_2809, Cbei_3125, Cbei_4142, Cbei_0656, Cbei_1972, Cbei_0099, Cbei_1984, Cbei_4232, Cbei_1007, Cbei_0635, Cbei_0636, Cbei_0637, Cbei_0638, Cbei_0639, Cbei_0640, Cbei_1152, Cbei_0090, Cbei_2775, Cbei_0851, Cbei_4143, Cbei_1412, Cbei_4851, Cbei_0194, Cbei_0195, Cbei_0196, Cbei_0197, Cbei_0068, Cbei_4952, Cbei_0408, Cbei_1596, Cbei_1559, Cbei_1560